Pantothenate and CoA biosynthesis in Sulfolobus acidocaldarius Ron12/I
Subsystem of Path2Models BMID000000142769, a genome-scale metabolic model of Sulfolobus acidocaldarius Ron12/I. It holds 9 reactions and 9 genes.
The model assigns no subsystems; reactions are grouped by the KEGG pathway of their KEGG reaction, so a group may be only a fragment of its pathway. Arrows are two-way because the pipeline did not curate directions.

reaction | equation | compartment | EC | gene rule | PMID
pyruvate:pyruvate acetaldehydetransferase (decarboxylating) | H(+) + 2 pyruvate <-> CO(2) + 2-acetyllactate | intracellular | 2.2.1.6, 4.1.3.18 | SACRON12I_RS05420 [SacRon12I_05520] or SACRON12I_RS07440 [SacRon12I_07580] or SACRON12I_RS11035 [SacRon12I_11365] | -
2,3-Dihydroxy-3-methylbutanoate:NADP+ oxidoreductase (isomerizing) | H(+) + 2-acetyllactate + NADPH <-> NADP(+) + 2,3-dihydroxy-3-methylbutanoate | intracellular | 1.1.1.86 | ilvC [SacRon12I_07570] | -
2,3-Dihydroxy-3-methylbutanoate hydro-lyase | 2,3-dihydroxy-3-methylbutanoate <-> H2O + 3-methyl-2-oxobutanoate | intracellular | 4.2.1.9 | ilvD [SacRon12I_08345] | -
5,10-Methylenetetrahydrofolate:3-methyl-2-oxobutanoate hydroxymethyltransferase | (6R)-5,10-methylenetetrahydrofolate + H2O + 3-methyl-2-oxobutanoate <-> (6S)-5,6,7,8-tetrahydrofolate + 2-dehydropantoate | intracellular | 2.1.2.11 | panB [SacRon12I_04590] | -
N-[(R)-4'-Phosphopantothenoyl]-L-cysteine carboxy-lyase | H(+) + N-[(R)-4-phosphonatopantothenoyl]-L-cysteinate <-> CO(2) + D-pantetheine 4'-phosphate | intracellular | 4.1.1.36 | coaBC [SacRon12I_02240] | -
(R)-4'-Phosphopantothenate:L-cysteine ligase | H(+) + diphosphate(3-) + AMP + N-[(R)-4-phosphonatopantothenoyl]-L-cysteinate <-> ATP + (R)-4'-phosphopantothenate + L-cysteine zwitterion | intracellular | 6.3.2.5 | coaBC [SacRon12I_02240] | -
(R)-4'-Phosphopantothenate:L-cysteine ligase | (R)-4'-phosphopantothenate + L-cysteine zwitterion + CTP(3-) <-> H(+) + diphosphate(3-) + CMP + N-[(R)-4-phosphonatopantothenoyl]-L-cysteinate | intracellular | 6.3.2.5 | coaBC [SacRon12I_02240] | -
(R)-4-phosphopantoate:beta-alanine ligase (AMP-forming) | H(+) + diphosphate(3-) + AMP + (R)-4'-phosphopantothenate <-> beta-alanine zwitterion + (R)-4-phosphonatopantoate + ATP | intracellular | 6.3.2.36 | SACRON12I_RS04530 [SacRon12I_04595] | -
ATP:(R)-pantoate 4-phosphotransferase | H(+) + (R)-4-phosphonatopantoate + ADP <-> ATP + (R)-pantoate | intracellular | 2.7.1.169 | SACRON12I_RS04535 [SacRon12I_04600] | -